(+DemandPHBrxns)_Model (EnuhBlaise/Halomonas-elongata-Genome-Scale-Model): Transport, extracellular
Organism: an organism or community that the file does not name
44 reactions and 50 genes.
The model file names no subsystems; reactions are grouped by the subsystem or pathway that their identifiers have in BiGG, VMH, KEGG or MetaCyc, so a group may be only a fragment of its pathway.

1. Acetoacetate transport via proton symport (ACACt2)
   Acetoacetate [extracellular space] + H+ [extracellular space] ⇌ Acetoacetate [cytosol] + H+ [cytosol]
   Genes: fig_6666666_879901_peg_3309

2. Acetaldehyde reversible transport (ACALDt)
   Acetaldehyde [extracellular space] ⇌ Acetaldehyde [cytosol]
   Genes: none (spontaneous)

3. N-acetyl-D-mannosamine transport via PTS (ACMANApts)
   Phosphoenolpyruvate [cytosol] + N-Acetyl-D-mannosamine [extracellular space] → N-Acetyl-D-mannosamine 6-phosphate [cytosol] + Pyruvate [cytosol]
   Genes: fig_6666666_879901_peg_1610

4. L alanine reversible transport via proton symport (ALAt2r)
   L-Alanine [extracellular space] + H+ [extracellular space] ⇌ L-Alanine [cytosol] + H+ [cytosol]
   Genes: fig_6666666_879901_peg_2375 or fig_6666666_879901_peg_2874 or fig_6666666_879901_peg_2906

5. Alanine-Sodium symporter (ALAt4)
   L-Alanine [extracellular space] + Sodium [extracellular space] → L-Alanine [cytosol] + Sodium [cytosol]
   Genes: fig_6666666_879901_peg_2874

6. L arganine reversible transport via proton symport (ARGt2r)
   L-Arginine [extracellular space] + H+ [extracellular space] → L-Arginine [cytosol] + H+ [cytosol]
   Genes: fig_6666666_879901_peg_1240

7. Aspartate transport via proton symport (2 H) (ASPt2_2)
   L-Aspartate [extracellular space] + 2 H+ [extracellular space] → L-Aspartate [cytosol] + 2 H+ [cytosol]
   Genes: fig_6666666_879901_peg_1130

8. Butyrate transport via proton symport, reversible (BUTt2r)
   Butyrate (n-C4:0) [extracellular space] + H+ [extracellular space] ⇌ Butyrate (n-C4:0) [cytosol] + H+ [cytosol]
   Genes: fig_6666666_879901_peg_3309

9. Lysine/Cadaverine antiporter (CADVt)
   1,5-Diaminopentane [cytosol] + H+ [extracellular space] + L-Lysine [extracellular space] → H+ [cytosol] + L-Lysine [cytosol] + 1,5-Diaminopentane [extracellular space]
   Genes: fig_6666666_879901_peg_839

10. Choline transport via proton symport (CHLt2)
   Choline [extracellular space] + H+ [extracellular space] ⇌ Choline [cytosol] + H+ [cytosol]
   Genes: fig_6666666_879901_peg_787

11. CO2 transporter via diffusion (CO2t)
   CO2 [extracellular space] ⇌ CO2 [cytosol]
   Genes: none (spontaneous)

12. Deoxyadenosine transport in via proton symport (DADNt2)
   Deoxyadenosine [extracellular space] + H+ [extracellular space] → Deoxyadenosine [cytosol] + H+ [cytosol]
   Genes: fig_6666666_879901_peg_2214

13. Deoxycytidine transport in via proton symport (DCYTt2)
   Deoxycytidine [extracellular space] + H+ [extracellular space] → Deoxycytidine [cytosol] + H+ [cytosol]
   Genes: fig_6666666_879901_peg_2214

14. Deoxyribose transport via ABC system (DRIBabc)
   ATP [cytosol] + H2O [cytosol] + Deoxyribose [extracellular space] → ADP [cytosol] + H+ [cytosol] + Phosphate [cytosol] + Deoxyribose [cytosol]
   Genes: fig_6666666_879901_peg_1807 and fig_6666666_879901_peg_1808 and fig_6666666_879901_peg_2949 and fig_6666666_879901_peg_3110

15. Deoxyuridine transport in via proton symport (DURIt2)
   Deoxyuridine [extracellular space] + H+ [extracellular space] → Deoxyuridine [cytosol] + H+ [cytosol]
   Genes: fig_6666666_879901_peg_2214

16. Ethanolamine transport via diffusion  extracellular (ETHAt)
   Ethanolamine [extracellular space] ⇌ Ethanolamine [cytosol]

17. Fructose transport via PEP:Pyr PTS (f6p generating) (FRUpts2)
   Phosphoenolpyruvate [cytosol] + D-Fructose [extracellular space] → D-Fructose 6-phosphate [cytosol] + Pyruvate [cytosol]
   Genes: fig_6666666_879901_peg_1610

18. L-fucose transport via proton symport (FUCt)
   L-Fucose [extracellular space] + H+ [extracellular space] ⇌ L-Fucose [cytosol] + H+ [cytosol]
   Genes: fig_6666666_879901_peg_3107

19. Fumarate transport via proton symport (2 H) (FUMt2_2)
   Fumarate [extracellular space] + 2 H+ [extracellular space] → Fumarate [cytosol] + 2 H+ [cytosol]
   Genes: fig_6666666_879901_peg_1130

20. D-glucose transport in via proton symport (GLCt2)
   D-Glucose [extracellular space] + H+ [extracellular space] → D-Glucose [cytosol] + H+ [cytosol]
   Genes: fig_6666666_879901_peg_2087

21. Glycine reversible transport via proton symport (GLYt2r)
   Glycine [extracellular space] + H+ [extracellular space] ⇌ Glycine [cytosol] + H+ [cytosol]
   Genes: fig_6666666_879901_peg_2375 or fig_6666666_879901_peg_2874

22. Guanine reversible transport via proton symport (GUAt2r)
   Guanine [extracellular space] + H+ [extracellular space] → Guanine [cytosol] + H+ [cytosol]
   Genes: fig_6666666_879901_peg_356

23. H2O transport via diffusion (H2Ot)
   H2O [extracellular space] ⇌ H2O [cytosol]
   Genes: fig_6666666_879901_peg_1365 (can also be spontaneous)

24. H2St
   Hydrogen sulfide [extracellular space] ⇌ Hydrogen sulfide [cytosol]
   Genes: none (spontaneous)

25. Hypoxanthine reversible transport via proton symport (HXANt2r)
   H+ [extracellular space] + Hypoxanthine [extracellular space] → H+ [cytosol] + Hypoxanthine [cytosol]
   Genes: fig_6666666_879901_peg_356

26. Potassium reversible transport  via proton symport (Kt2r)
   H+ [extracellular space] + Potassium [extracellular space] → H+ [cytosol] + Potassium [cytosol]
   Genes: fig_6666666_879901_peg_1347 or fig_6666666_879901_peg_1436 or fig_6666666_879901_peg_571

27. Malate transport via proton symport (2 H) (MALt2_2)
   2 H+ [extracellular space] + L-Malate [extracellular space] → 2 H+ [cytosol] + L-Malate [cytosol]
   Genes: fig_6666666_879901_peg_1130

28. Maltopentaose transport via ABC system (MALTPTabc)
   ATP [cytosol] + H2O [cytosol] + Maltopentaose [extracellular space] → ADP [cytosol] + H+ [cytosol] + Maltopentaose [cytosol] + Phosphate [cytosol]
   Genes: fig_6666666_879901_peg_2642 and fig_6666666_879901_peg_2643 and fig_6666666_879901_peg_2644 and fig_6666666_879901_peg_2645 and fig_6666666_879901_peg_2647

29. Maltotetraose transport via ABC system (MALTTTRabc), EC 3.6.3
   ATP [cytosol] + H2O [cytosol] + Maltotetraose [extracellular space] → ADP [cytosol] + H+ [cytosol] + Maltotetraose [cytosol] + Phosphate [cytosol]
   Genes: fig_6666666_879901_peg_2642 and fig_6666666_879901_peg_2643 and fig_6666666_879901_peg_2644 and fig_6666666_879901_peg_2645 and fig_6666666_879901_peg_2647

30. Sodium proton antiporter  HNA is 11 (NAt3_1)
   Sodium [cytosol] + H+ [extracellular space] → H+ [cytosol] + Sodium [extracellular space]
   Genes: fig_6666666_879901_peg_1783 or fig_6666666_879901_peg_1787 or fig_6666666_879901_peg_1789 or fig_6666666_879901_peg_1790 or fig_6666666_879901_peg_1791 or fig_6666666_879901_peg_1792 or fig_6666666_879901_peg_1794 or fig_6666666_879901_peg_2244 or fig_6666666_879901_peg_2566 or (fig_6666666_879901_peg_1782 and fig_6666666_879901_peg_1787) or (fig_6666666_879901_peg_1786 and fig_6666666_879901_peg_1787) or (fig_6666666_879901_peg_1787 and fig_6666666_879901_peg_1789) or (fig_6666666_879901_peg_1787 and fig_6666666_879901_peg_1792) or (fig_6666666_879901_peg_1782 and fig_6666666_879901_peg_1786 and fig_6666666_879901_peg_1787) or (fig_6666666_879901_peg_1782 and fig_6666666_879901_peg_1787 and fig_6666666_879901_peg_1789) or (fig_6666666_879901_peg_1782 and fig_6666666_879901_peg_1787 and fig_6666666_879901_peg_1792) or (fig_6666666_879901_peg_1786 and fig_6666666_879901_peg_1787 and fig_6666666_879901_peg_1789) or (fig_6666666_879901_peg_1786 and fig_6666666_879901_peg_1787 and fig_6666666_879901_peg_1792) or (fig_6666666_879901_peg_1787 and fig_6666666_879901_peg_1789 and fig_6666666_879901_peg_1792) or (fig_6666666_879901_peg_1782 and fig_6666666_879901_peg_1786 and fig_6666666_879901_peg_1787 and fig_6666666_879901_peg_1789) or (fig_6666666_879901_peg_1782 and fig_6666666_879901_peg_1786 and fig_6666666_879901_peg_1787 and fig_6666666_879901_peg_1792) or (fig_6666666_879901_peg_1782 and fig_6666666_879901_peg_1787 and fig_6666666_879901_peg_1789 and fig_6666666_879901_peg_1792) or (fig_6666666_879901_peg_1786 and fig_6666666_879901_peg_1787 and fig_6666666_879901_peg_1789 and fig_6666666_879901_peg_1792) or (fig_6666666_879901_peg_1782 and fig_6666666_879901_peg_1786 and fig_6666666_879901_peg_1787 and fig_6666666_879901_peg_1789 and fig_6666666_879901_peg_1792)

31. Sodium proton antiporter (H:NA is 1.5) (NAt3_15)
   2 Sodium [cytosol] + 3 H+ [extracellular space] → 3 H+ [cytosol] + 2 Sodium [extracellular space]
   Genes: fig_6666666_879901_peg_2693 or fig_6666666_879901_peg_352

32. Ammonia reversible transport (NH4t)
   Ammonium [extracellular space] ⇌ Ammonium [cytosol]
   Genes: fig_6666666_879901_peg_3017 (can also be spontaneous)

33. O2 transport  diffusion (O2t)
   O2 [extracellular space] ⇌ O2 [cytosol]
   Genes: none (spontaneous)

34. Phosphate reversible transport via symport (PIt2r)
   H+ [extracellular space] + Phosphate [extracellular space] ⇌ H+ [cytosol] + Phosphate [cytosol]
   Genes: fig_6666666_879901_peg_1153

35. Pantothenate sodium symporter (PNTOt4)
   Sodium [extracellular space] + (R)-Pantothenate [extracellular space] ⇌ Sodium [cytosol] + (R)-Pantothenate [cytosol]
   Genes: fig_6666666_879901_peg_872

36. L proline reversible transport via proton symport (PROt2r)
   H+ [extracellular space] + L-Proline [extracellular space] ⇌ H+ [cytosol] + L-Proline [cytosol]
   Genes: fig_6666666_879901_peg_1250 or fig_6666666_879901_peg_2564 or fig_6666666_879901_peg_920 or fig_6666666_879901_peg_976

37. Na+/Proline-L symporter (PROt4)
   Sodium [extracellular space] + L-Proline [extracellular space] → Sodium [cytosol] + L-Proline [cytosol]
   Genes: fig_6666666_879901_peg_1250 or fig_6666666_879901_peg_2094 or fig_6666666_879901_peg_2564

38. L-serine via sodium symport (SERt4)
   Sodium [extracellular space] + L-Serine [extracellular space] → Sodium [cytosol] + L-Serine [cytosol]
   Genes: fig_6666666_879901_peg_2086

39. SO4t4 2 (SO4t4_2)
   2 Sodium [extracellular space] + Sulfate [extracellular space] → 2 Sodium [cytosol] + Sulfate [cytosol]
   Genes: fig_6666666_879901_peg_3744

40. Succinate transport via proton symport (2 H) (SUCCt2_2)
   2 H+ [extracellular space] + Succinate [extracellular space] → 2 H+ [cytosol] + Succinate [cytosol]
   Genes: fig_6666666_879901_peg_1130

41. Succinate transport via proton symport (SUCCt2r)
   H+ [extracellular space] + Succinate [extracellular space] ⇌ H+ [cytosol] + Succinate [cytosol]
   Genes: fig_6666666_879901_peg_1130

42. L-threonine  via sodium symport (THRt4)
   Sodium [extracellular space] + L-Threonine [extracellular space] → Sodium [cytosol] + L-Threonine [cytosol]
   Genes: fig_6666666_879901_peg_2086

43. Uracil transport via facilated diffusion (URAt)
   Uracil [extracellular space] ⇌ Uracil [cytosol]
   Genes: fig_6666666_879901_peg_1035

44. Uridine transport in via proton symport (URIt2)
   H+ [extracellular space] + Uridine [extracellular space] → H+ [cytosol] + Uridine [cytosol]
   Genes: fig_6666666_879901_peg_2214